Toluene degradation in Beutenbergia cavernae (strain ATCC BAA-8 / DSM 12333 / NBRC 16432)
Subsystem of Path2Models BMID000000141487, a genome-scale metabolic model of Beutenbergia cavernae (strain ATCC BAA-8 / DSM 12333 / NBRC 16432). It holds 3 reactions and 2 genes.
The model assigns no subsystems; reactions are grouped by the KEGG pathway of their KEGG reaction, so a group may be only a fragment of its pathway. Arrows are two-way because the pipeline did not curate directions.

1. toluene,NADH:oxygen oxidoreductase (1,2-hydroxylating), EC 1.14.12.11
   H(+) + NADH(2-) + dioxygen + toluene ⇌ toluene-cis-1,2-dihydrodiol + NAD(+)  (intracellular)
   Genes: Bcav_2338

2. dienelactone hydrolase, EC 3.1.1.45
   H2O + 3-Chloro-2-methyldienelactone ⇌ H(+) + 3-chloro-2-methyl-maleylacetate  (intracellular)
   Genes: Bcav_2276

3. dienelactone hydrolase, EC 3.1.1.-, 3.1.1.45
   H2O + 2-chloro-5-methyl-dienelactone ⇌ H(+) + 2-chloro-5-methyl-maleylacetate  (intracellular)
   Genes: Bcav_2276

Genes: Bcav_2338, Bcav_2276